Oxidative Phosphorylation in an organism or community that the file does not name
Subsystem of target_model_temp_malcoa (kaist-sbml/gem), a genome-scale metabolic model of an organism or community that the file does not name. It holds 16 reactions and 80 genes.

- Phosphate [cytoplasm] + ADP [cytoplasm] + 4 H+ [extracellular] <-> 3 H+ [cytoplasm] + H2O [cytoplasm] + ATP [cytoplasm]. ATP synthase (four protons for one ATP) (EC 3.6.3.14), encoded by (SVEN_RS24900 and SVEN_RS24905 and SVEN_RS24910 and SVEN_RS31795 and SVEN_RS24915 and SVEN_RS24920 and SVEN_RS24925 and SVEN_RS24930 and SVEN_RS24935 and SVEN_RS24940) or (SVEN_RS24905 and SVEN_RS24910 and SVEN_RS31795 and SVEN_RS24915 and SVEN_RS24920 and SVEN_RS24925 and SVEN_RS24930 and SVEN_RS24935 and SVEN_RS24940).
- NADPH + NAD+ -> NADP+ + NADH in the cytoplasm. NAD transhydrogenase (EC 1.6.1.1, 1.6.1.2, 1.6.1.3), encoded by SVEN_RS03075 and SVEN_RS03070.
- Nitrite + 5 H+ + 3 NADH -> 2 H2O + Ammonium + 3 NAD+ in the cytoplasm. nitrite Reductase (NADH) (EC 1.7.1.15, 1.7.1.4), encoded by SVEN_RS11195 and SVEN_RS15060 and SVEN_RS11200 and SVEN_RS11205.
- Diphosphate + ATP <-> ADP + Inorganic triphosphate in the cytoplasm. polyphosphate kinase, encoded by SVEN_RS19370.
- NADP+ [cytoplasm] + NADH [cytoplasm] + 2 H+ [extracellular] -> NAD+ [cytoplasm] + 2 H+ [cytoplasm] + NADPH [cytoplasm]. NAD(P) transhydrogenase (EC 1.6.1.1), encoded by SVEN_RS03075 and SVEN_RS03070.
- Oxidized thioredoxin + NADPH + H+ -> Reduced thioredoxin + NADP+ in the cytoplasm. thioredoxin reductase (NADPH) (EC 1.6.4.5, 1.8.1.9), encoded by SVEN_RS18120 or SVEN_RS02775 or (SVEN_RS34085 and SVEN_RS18120 and SVEN_RS02775) or SVEN_RS25260 or SVEN_RS18115 or SVEN_RS25260 or SVEN_RS18115.
- Menaquinol 9 [cytoplasm] + 6 H+ [cytoplasm] + 2 Ferricytochrome c [cytoplasm] -> 2 Ferrocytochrome c [cytoplasm] + Menaquinone 9 [cytoplasm] + 6 H+ [extracellular]. cytochrome bc1c complex (reductase, menaquinol: 2 protons), encoded by (SVEN_RS08880 and SVEN_RS08885 and SVEN_RS08875) or SVEN_RS08875.
- 2 Ferrocytochrome c + 0.5 O2 -> 2 Ferricytochrome c + H2O in the cytoplasm. cytochrome aa3 oxidase (2 protons), encoded by (SVEN_RS07670 and SVEN_RS08915 and SVEN_RS06740 and SVEN_RS08910) or (SVEN_RS07655 and SVEN_RS08890 and SVEN_RS06740 and SVEN_RS08910).
- Menaquinone 9 + Glycerol 3-phosphate -> Menaquinol 9 + Dihydroxyacetone phosphate in the cytoplasm. glycerol-3-phosphate dehydrogenase (menaquinone-9), encoded by SVEN_RS06130 or SVEN_RS22135 or SVEN_RS35785 or SVEN_RS06130 or SVEN_RS22135 or SVEN_RS35785.
- 0.5 O2 [cytoplasm] + 2 H+ [cytoplasm] + Menaquinol 9 [cytoplasm] -> Menaquinone 9 [cytoplasm] + 2 H+ [extracellular] + H2O [cytoplasm]. cytochrome oxidase bd (menaquinol-9: 2 protons), encoded by SVEN_RS18345 and SVEN_RS26880 and SVEN_RS18350.
- L-Lactate + Menaquinone 9 -> Menaquinol 9 + Pyruvate in the cytoplasm. L-Lactate dehydrogenase (menaquinone), encoded by SVEN_RS00865.
- Menaquinol 9 + Fumarate -> Menaquinone 9 + Succinate in the cytoplasm. fumarate reductase (menaquione-9), encoded by SVEN_RS33870 and SVEN_RS22500 and SVEN_RS33865 and SVEN_RS23600 and SVEN_RS33860.
- Menaquinone 9 + NADH + H+ -> NAD+ + Menaquinol 9 in the cytoplasm. NADH dehydrogenase (menaquinone-9 & 0 protons), encoded by SVEN_RS19205 or SVEN_RS14310 or SVEN_RS01020 or SVEN_RS19205 or SVEN_RS14310 or SVEN_RS01020 or SVEN_RS17215 or SVEN_RS00625.
- NADH [cytoplasm] + 4 H+ [cytoplasm] + Menaquinone 9 [cytoplasm] -> 3 H+ [extracellular] + NAD+ [cytoplasm] + Menaquinol 9 [cytoplasm]. NADH dehydrogenase (menaquinone-9 & 3 protons), encoded by SVEN_RS21150 or (SVEN_RS21165 and SVEN_RS16040 and SVEN_RS21160 and SVEN_RS21370 and SVEN_RS21155) or (SVEN_RS21165 and SVEN_RS16040 and SVEN_RS21170 and SVEN_RS21175) or (SVEN_RS21180 and SVEN_RS21380 and SVEN_RS21185 and SVEN_RS21175) or (SVEN_RS21190 and SVEN_RS21380 and SVEN_RS21185) or (SVEN_RS21195 and SVEN_RS21385) or (SVEN_RS21200 and SVEN_RS21390) or (SVEN_RS21400 and SVEN_RS21205 and SVEN_RS21395) or SVEN_RS21400 or SVEN_RS21205 or (SVEN_RS21410 and SVEN_RS21215 and SVEN_RS21405 and SVEN_RS21210) or SVEN_RS21410 or SVEN_RS21215.
- Menaquinone 9 [cytoplasm] + 2 H+ [extracellular] + Succinate [cytoplasm] -> 2 H+ [cytoplasm] + Fumarate [cytoplasm] + Menaquinol 9 [cytoplasm]. succinate dehydrogenase (menaquione-9), encoded by SVEN_RS15990 or SVEN_RS22500 or SVEN_RS33865 or SVEN_RS23600 or (SVEN_RS22495 and SVEN_RS15990 and SVEN_RS22500 and SVEN_RS33865 and SVEN_RS23600) or (SVEN_RS22505 and SVEN_RS22510 and SVEN_RS23595).
- H2O + FAD + Pyruvate -> Acetate + FADH2 + CO2 in the cytoplasm. pyruvate oxidase, encoded by SVEN_RS25735 or SVEN_RS30170 or SVEN_RS29485 or SVEN_RS33130.

Genes: SVEN_RS24900, SVEN_RS24905, SVEN_RS24910, SVEN_RS31795, SVEN_RS24915, SVEN_RS24920, SVEN_RS24925, SVEN_RS24930, SVEN_RS24935, SVEN_RS24940, SVEN_RS08880, SVEN_RS08885, SVEN_RS08875, SVEN_RS07670, SVEN_RS08915, SVEN_RS06740, SVEN_RS08910, SVEN_RS07655, SVEN_RS08890, SVEN_RS18345, SVEN_RS26880, SVEN_RS18350, SVEN_RS33870, SVEN_RS22500, SVEN_RS33865, SVEN_RS23600, SVEN_RS33860, SVEN_RS06130, SVEN_RS22135, SVEN_RS35785, SVEN_RS00865, SVEN_RS19205, SVEN_RS14310, SVEN_RS01020, SVEN_RS17215, SVEN_RS00625, SVEN_RS21150, SVEN_RS21165, SVEN_RS16040, SVEN_RS21160, SVEN_RS21370, SVEN_RS21155, SVEN_RS21170, SVEN_RS21175, SVEN_RS21180, SVEN_RS21380, SVEN_RS21185, SVEN_RS21190, SVEN_RS21195, SVEN_RS21385, SVEN_RS21200, SVEN_RS21390, SVEN_RS21400, SVEN_RS21205, SVEN_RS21395, SVEN_RS21410, SVEN_RS21215, SVEN_RS21405, SVEN_RS21210, SVEN_RS03075, SVEN_RS03070, SVEN_RS11195, SVEN_RS15060, SVEN_RS11200, SVEN_RS11205, SVEN_RS25735, SVEN_RS30170, SVEN_RS29485, SVEN_RS33130, SVEN_RS19370, SVEN_RS15990, SVEN_RS22495, SVEN_RS22505, SVEN_RS22510, SVEN_RS23595, SVEN_RS18120, SVEN_RS02775, SVEN_RS34085, SVEN_RS25260, SVEN_RS18115